Glycerophospholipid metabolism in Escherichia coli KTE206 (part 2 of 2)
Subsystem of AGORA2 Escherichia coli KTE206, a genome-scale metabolic model of Escherichia coli KTE206, version 2.01. It holds 204 reactions and 78 genes.

104. anteisoheptadecanoyl-phosphatidylserine decarboxylase, EC 4.1.1.65
   H+ + Phosphatidylserine (14-methyl-hexadecanoyl, anteiso-C17) => CO2 + Phosphatidylethanolamine (14-methyl-hexadecanoyl, anteiso-C17)  (cytosol)
   Genes: A15M_RS01180
   MetaNetX MNXR28690

105. isotetradecanoyl-glycerol-3-phosphate O-acyltransferase, EC 2.3.1.15
   Glycerol 3-phosphate + H+ + fa1coa,Iso-C14:0 CoA Isotetradecanoyl-CoA => 1-isotetradecanoyl-sn-glycerol 3-phosphate (12-methyl-tridecanoyl, iso-C14) + CoA  (cytosol)
   Genes: (WP_001272796.1 or A15M_RS01850) or (A15M_RS06805 and A15M_RS16565)
   MetaNetX MNXR28664

106. isotetradecanoyl-1-acylglycerol-3-phosphate O-acyltransferase, EC 2.3.1.51
   1-isotetradecanoyl-sn-glycerol 3-phosphate (12-methyl-tridecanoyl, iso-C14) + fa1coa,Iso-C14:0 CoA Isotetradecanoyl-CoA => CoA + H+ + 1,2-diisotetradecanoyl-sn-glycerol 3-phosphate (12-methyl-tridecanoyl, iso-C14)  (cytosol)
   Genes: WP_000965712.1 or A15M_RS07065
   MetaNetX MNXR28673

107. isotetradecanoyl-phosphatidate cytidylyltransferase, EC 2.7.7.41
   CTP + H+ + 1,2-diisotetradecanoyl-sn-glycerol 3-phosphate (12-methyl-tridecanoyl, iso-C14) => CDP-1,2-diisotetradecanoylglycerol (12-methyl-tridecanoyl, iso-C14) + Diphosphate  (cytosol)
   Genes: A15M_RS21140 or A15M_RS15020 or WP_000922441.1
   MetaNetX MNXR80503

108. isotetradecanoyl-CDPdiacylglycerolsn-glycerol-3-phosphate 3-phosphatidyltransferase, EC 2.7.8.5
   CDP-1,2-diisotetradecanoylglycerol (12-methyl-tridecanoyl, iso-C14) + Glycerol 3-phosphate => CMP + H+ + Phosphatidylglycerophosphate (12-methyltridecanoyl, iso-C14)  (cytosol)
   Genes: WP_001160187.1 or A15M_RS15025 or A15M_RS12795
   MetaNetX MNXR28718

109. isotetradecanoyl-Phosphatidylglycerophosphate phosphohydrolase, EC 3.1.3.27
   H2O + Phosphatidylglycerophosphate (12-methyltridecanoyl, iso-C14) => Phosphatidylglycerol (12-methyltridecanoyl, iso-C14) + phosphate  (cytosol)
   Genes: (A15M_RS19480 or WP_000154049.1) or (A15M_RS15415 or WP_001256548.1)
   MetaNetX MNXR28724

110. isotetradecanoyl-CDPdiacylglycerol-serine O-phosphatidyltransferase, EC 2.7.8.8
   CDP-1,2-diisotetradecanoylglycerol (12-methyl-tridecanoyl, iso-C14) + L-serine => CMP + H+ + Phosphatidylserine (12-methyl-tridecanoyl, iso-C14)  (cytosol)
   Genes: A15M_RS09310
   MetaNetX MNXR28685

111. isotetradecanoyl-phosphatidylserine decarboxylase, EC 4.1.1.65
   H+ + Phosphatidylserine (12-methyl-tridecanoyl, iso-C14) => CO2 + Phosphatidylethanolamine (12-methyl-tridecanoyl, iso-C14)  (cytosol)
   Genes: A15M_RS01180
   MetaNetX MNXR28691

112. isopentadecanoyl-glycerol-3-phosphate O-acyltransferase, EC 2.3.1.15
   Glycerol 3-phosphate + H+ + fa3coa,Iso-C15:0 CoA Isopentadecanoyl-CoA => 1-isopentadecanoyl-sn-glycerol 3-phosphate (13-methyl-tetradecanoyl, iso-C15) + CoA  (cytosol)
   Genes: (A15M_RS01850 or WP_001272796.1) or (A15M_RS16565 and A15M_RS06805)
   MetaNetX MNXR28665

113. isopentadecanoyl-1-acylglycerol-3-phosphate O-acyltransferase, EC 2.3.1.51
   1-isopentadecanoyl-sn-glycerol 3-phosphate (13-methyl-tetradecanoyl, iso-C15) + fa3coa,Iso-C15:0 CoA Isopentadecanoyl-CoA => CoA + H+ + 1,2-diisopentadecanoyl-sn-glycerol 3-phosphate (13-methyl-tetradecanoyl, iso-C15)  (cytosol)
   Genes: A15M_RS07065 or WP_000965712.1
   MetaNetX MNXR28674

114. isopentadecanoyl-phosphatidate cytidylyltransferase, EC 2.7.7.41
   CTP + H+ + 1,2-diisopentadecanoyl-sn-glycerol 3-phosphate (13-methyl-tetradecanoyl, iso-C15) => CDP-1,2-diisopentadecanoylglycerol (13-methyl-tetradecanoyl, iso-C15) + Diphosphate  (cytosol)
   Genes: A15M_RS21140 or WP_000922441.1 or A15M_RS15020
   MetaNetX MNXR80504

115. isopentadecanoyl-CDPdiacylglycerolsn-glycerol-3-phosphate 3-phosphatidyltransferase, EC 2.7.8.5
   CDP-1,2-diisopentadecanoylglycerol (13-methyl-tetradecanoyl, iso-C15) + Glycerol 3-phosphate => CMP + H+ + Phosphatidylglycerophosphate (13-methyltetradecanoyl, iso-C15)  (cytosol)
   Genes: WP_001160187.1 or A15M_RS12795 or A15M_RS15025
   MetaNetX MNXR28719

116. isopentadecanoyl-Phosphatidylglycerophosphate phosphohydrolase, EC 3.1.3.27
   H2O + Phosphatidylglycerophosphate (13-methyltetradecanoyl, iso-C15) => Phosphatidylglycerol (13-methyltetradecanoyl, iso-C15) + phosphate  (cytosol)
   Genes: (WP_000154049.1 or A15M_RS19480) or (WP_001256548.1 or A15M_RS15415)
   MetaNetX MNXR28725

117. isopentadecanoyl-CDPdiacylglycerol-serine O-phosphatidyltransferase, EC 2.7.8.8
   CDP-1,2-diisopentadecanoylglycerol (13-methyl-tetradecanoyl, iso-C15) + L-serine => CMP + H+ + Phosphatidylserine (13-methyl-tetradecanoyl, iso-C15)  (cytosol)
   Genes: A15M_RS09310
   MetaNetX MNXR28686

118. isopentadecanoyl-phosphatidylserine decarboxylase, EC 4.1.1.65
   H+ + Phosphatidylserine (13-methyl-tetradecanoyl, iso-C15) => CO2 + Phosphatidylethanolamine (13-methyl-tetradecanoyl, iso-C15)  (cytosol)
   Genes: A15M_RS01180
   MetaNetX MNXR28692

119. isohexadecanoyl-glycerol-3-phosphate O-acyltransferase, EC 2.3.1.15
   Glycerol 3-phosphate + H+ + fa6coa,Iso-C16:0 CoA Isohexadecanoyl-CoA => 1-isohexadecanoyl-sn-glycerol 3-phosphate (14-methyl-pentadecanoyl, iso-C16) + CoA  (cytosol)
   Genes: (WP_001272796.1 or A15M_RS01850) or (A15M_RS16565 and A15M_RS06805)
   MetaNetX MNXR28667

120. isohexadecanoyl-1-acylglycerol-3-phosphate O-acyltransferase, EC 2.3.1.51
   1-isohexadecanoyl-sn-glycerol 3-phosphate (14-methyl-pentadecanoyl, iso-C16) + fa6coa,Iso-C16:0 CoA Isohexadecanoyl-CoA => CoA + H+ + 1,2-diisohexadecanoyl-sn-glycerol 3-phosphate (14-methyl-pentadecanoyl, iso-C16)  (cytosol)
   Genes: A15M_RS07065 or WP_000965712.1
   MetaNetX MNXR28676

121. isohexadecanoyl-phosphatidate cytidylyltransferase, EC 2.7.7.41
   CTP + H+ + 1,2-diisohexadecanoyl-sn-glycerol 3-phosphate (14-methyl-pentadecanoyl, iso-C16) => CDP-1,2-diisohexadecanoylglycerol (14-methyl-pentadecanoyl, iso-C16) + Diphosphate  (cytosol)
   Genes: A15M_RS15020 or WP_000922441.1 or A15M_RS21140
   MetaNetX MNXR80506

122. isohexadecanoyl-CDPdiacylglycerolsn-glycerol-3-phosphate 3-phosphatidyltransferase, EC 2.7.8.5
   CDP-1,2-diisohexadecanoylglycerol (14-methyl-pentadecanoyl, iso-C16) + Glycerol 3-phosphate => CMP + H+ + Phosphatidylglycerophosphate (14-methylpentadecanoyl, iso-C16)  (cytosol)
   Genes: A15M_RS12795 or A15M_RS15025 or WP_001160187.1
   MetaNetX MNXR28721

123. isohexadecanoyl-Phosphatidylglycerophosphate phosphohydrolase, EC 3.1.3.27
   H2O + Phosphatidylglycerophosphate (14-methylpentadecanoyl, iso-C16) => Phosphatidylglycerol (14-methylpentadecanoyl, iso-C16) + phosphate  (cytosol)
   Genes: (WP_000154049.1 or A15M_RS19480) or (A15M_RS15415 or WP_001256548.1)
   MetaNetX MNXR28727

124. isohexadecanoyl-CDPdiacylglycerol-serine O-phosphatidyltransferase, EC 2.7.8.8
   CDP-1,2-diisohexadecanoylglycerol (14-methyl-pentadecanoyl, iso-C16) + L-serine => CMP + H+ + Phosphatidylserine (14-methyl-pentadecanoyl, iso-C16)  (cytosol)
   Genes: A15M_RS09310
   MetaNetX MNXR28688

125. isohexadecanoyl-phosphatidylserine decarboxylase, EC 4.1.1.65
   H+ + Phosphatidylserine (14-methyl-pentadecanoyl, iso-C16) => CO2 + Phosphatidylethanolamine (14-methyl-pentadecanoyl, iso-C16)  (cytosol)
   Genes: A15M_RS01180
   MetaNetX MNXR28694

126. isoheptadecanoyl-glycerol-3-phosphate O-acyltransferase, EC 2.3.1.15
   Glycerol 3-phosphate + fa11coa, Iso-C17:0 CoA Isoheptadecanoyl-CoA => 1-isoheptadecanoyl-sn-glycerol 3-phosphate (15-methyl-hexadecanoyl, iso-C17) + CoA  (cytosol)
   Genes: (A15M_RS01850 or WP_001272796.1) or (A15M_RS06805 and A15M_RS16565)
   MetaNetX MNXR28662

127. isoheptadecanoyl-1-acylglycerol-3-phosphate O-acyltransferase, EC 2.3.1.51
   1-isoheptadecanoyl-sn-glycerol 3-phosphate (15-methyl-hexadecanoyl, iso-C17) + fa11coa, Iso-C17:0 CoA Isoheptadecanoyl-CoA => CoA + 1,2-diisoheptadecanoyl-sn-glycerol 3-phosphate (15-methyl-hexadecanoyl, iso-C17)  (cytosol)
   Genes: WP_000965712.1 or A15M_RS07065
   MetaNetX MNXR28672

128. isoheptadecanoyl-phosphatidate cytidylyltransferase, EC 2.7.7.41
   CTP + H+ + 1,2-diisoheptadecanoyl-sn-glycerol 3-phosphate (15-methyl-hexadecanoyl, iso-C17) => CDP-1,2-diisoheptadecanoylglycerol (15-methyl-hexadecanoyl, iso-C17) + Diphosphate  (cytosol)
   Genes: A15M_RS21140 or A15M_RS15020 or WP_000922441.1
   MetaNetX MNXR80501

129. isoheptadecanoyl-CDPdiacylglycerolsn-glycerol-3-phosphate 3-phosphatidyltransferase, EC 2.7.8.5
   CDP-1,2-diisoheptadecanoylglycerol (15-methyl-hexadecanoyl, iso-C17) + Glycerol 3-phosphate => CMP + H+ + Phosphatidylglycerophosphate (15-methyl-hexadecanoyl, iso-C17)  (cytosol)
   Genes: WP_001160187.1 or A15M_RS15025 or A15M_RS12795
   MetaNetX MNXR28716

130. isoheptadecanoyl-Phosphatidylglycerophosphate phosphohydrolase, EC 3.1.3.27
   H2O + Phosphatidylglycerophosphate (15-methyl-hexadecanoyl, iso-C17) => Phosphatidylglycerol (15-methyl-hexadecanoyl, iso-C17) + phosphate  (cytosol)
   Genes: (WP_000154049.1 or A15M_RS19480) or (A15M_RS15415 or WP_001256548.1)
   MetaNetX MNXR28722

131. isoheptadecanoyl-CDPdiacylglycerol-serine O-phosphatidyltransferase, EC 2.7.8.8
   CDP-1,2-diisoheptadecanoylglycerol (15-methyl-hexadecanoyl, iso-C17) + L-serine => CMP + H+ + Phosphatidylserine (15-methyl-hexadecanoyl, iso-C17)  (cytosol)
   Genes: A15M_RS09310
   MetaNetX MNXR28683

132. isoheptadecanoyl-phosphatidylserine decarboxylase, EC 4.1.1.65
   H+ + Phosphatidylserine (15-methyl-hexadecanoyl, iso-C17) => CO2 + Phosphatidylethanolamine (15-methyl-hexadecanoyl, iso-C17)  (cytosol)
   Genes: A15M_RS01180
   MetaNetX MNXR28689

133. Glycerol-3-Phosphate Dehydrogenase (NAD), EC 1.1.1.94
   Glycerol 3-phosphate + NAD+ <=> Dihydroxyacetone phosphate + H+ + NADH  (cytosol)
   Genes: A15M_RS04160 or A15M_RS04160
   MetaNetX MNXR2438

134. Alkaline Phosphatase, EC 3.1.3.1
   Dihydroxyacetone phosphate + H2O => glycerone + phosphate  (cytosol)
   Genes: (WP_001298539.1 or A15M_RS19645) or WP_000114251.1
   MetaNetX MNXR662

135. Acyl-CoA:glycerone-phosphate O-acyltransferase
   Acyl coenzyme A + Dihydroxyacetone phosphate <=> 1-acylglycerone 3-phosphate(2-) + CoA + H+  (cytosol)
   Genes: WP_001122785.1 or A15M_RS02025

136. glycerol-3-phosphate dehydrogenase (NADP), EC 1.1.1.94
   Glycerol 3-phosphate + NADP+ => Dihydroxyacetone phosphate + H+ + NADPH  (cytosol)
   Genes: A15M_RS04160 or A15M_RS04160
   Rhea 11099; KEGG R00844; MetaNetX MNXR99877

137. glycerol-3-phosphate dehydrogenase (ubiquinone-8), EC 1.1.99.5
   Glycerol 3-phosphate + Ubiquinone-8 => Dihydroxyacetone phosphate + Ubiquinol-8  (cytosol)
   Genes: WP_000448166.1
   MetaNetX MNXR69074

138. glycerol-3-phosphate dehydrogenase (menaquinone-8), EC 1.1.99.5
   Glycerol 3-phosphate + Menaquinone 8 => Dihydroxyacetone phosphate + Menaquinol 8  (cytosol)
   Genes: A15M_RS05090 or ((A15M_RS10810 or WP_001541584.1) and A15M_RS10815)
   MetaNetX MNXR26706

139. glycerol-3-phosphate dehydrogenase (demethylmenaquinone-8), EC 1.1.99.5
   2-Demethylmenaquinone 8 + Glycerol 3-phosphate => 2-Demethylmenaquinol 8 + Dihydroxyacetone phosphate  (cytosol)
   Genes: A15M_RS05090 or (A15M_RS10815 and (A15M_RS10810 or WP_001541584.1))
   MetaNetX MNXR69075

140. glycerol 3 phosphate dehydrogenase FAD irreversible
   FAD + Glycerol 3-phosphate => Dihydroxyacetone phosphate + FADH2  (cytosol)
   Genes: (WP_001541584.1 or A15M_RS10810) or A15M_RS05090 or A15M_RS10815 or WP_000448166.1

141. Phosphatidylserine syntase (n-C14:0), EC 2.7.8.8
   CDP-1,2-ditetradecanoylglycerol + L-serine => CMP + H+ + phosphatidylserine (ditetradecanoyl, n-C14:0)  (cytosol)
   Genes: A15M_RS09310
   MetaNetX MNXR69813

142. Phosphatidylserine decarboxylase (n-C14:0), EC 4.1.1.65
   H+ + phosphatidylserine (ditetradecanoyl, n-C14:0) => CO2 + phosphatidylethanolamine (ditetradecanoyl, n-C14:0)  (cytosol)
   Genes: A15M_RS01180
   MetaNetX MNXR69802

143. N-Acyl-L-amino-acid amidohydrolase
   N-Acyl-L-amino acid + H2O <=> R total + H+ + L-2-Amino acid  (cytosol)
   Genes: WP_001277798.1

144. 6-carboxyhexanoate-CoA ligase, EC 6.2.1.14
   ATP + CoA + Pimelate => AMP + Pimeloyl-CoA + Diphosphate  (cytosol)
   MetaNetX MNXR1141

145. diacylglycerol kinase (n-C12:0), EC 2.7.1.107
   1,2-Diacyl-sn-glycerol (didodecanoyl, n-C12:0) + ATP => ADP + H+ + 1,2-didodecanoyl-sn-glycerol 3-phosphate  (cytosol)
   Genes: WP_000002899.1 or A15M_RS01845
   MetaNetX MNXR94179

146. diacylglycerol kinase (n-C14:0), EC 2.7.1.107
   1,2-Diacyl-sn-glycerol (ditetradecanoyl, n-C14:0) + ATP => ADP + H+ + 1,2-ditetradecanoyl-sn-glycerol 3-phosphate  (cytosol)
   Genes: A15M_RS01845 or WP_000002899.1
   MetaNetX MNXR94180

147. diacylglycerol kinase (n-C14:1), EC 2.7.1.107
   1,2-Diacyl-sn-glycerol (ditetradec-7-enoyl, n-C14:1) + ATP => ADP + H+ + 1,2-ditetradec-7-enoyl-sn-glycerol 3-phosphate  (cytosol)
   Genes: A15M_RS01845 or WP_000002899.1
   MetaNetX MNXR94181

148. diacylglycerol kinase (n-C16:0), EC 2.7.1.107
   1,2-Diacyl-sn-glycerol (dihexadecanoyl, n-C16:0) + ATP => ADP + H+ + 1,2-dihexadecanoyl-sn-glycerol 3-phosphate  (cytosol)
   Genes: WP_000002899.1 or A15M_RS01845
   MetaNetX MNXR82117

149. diacylglycerol kinase (n-C16:1), EC 2.7.1.107
   1,2-Diacyl-sn-glycerol (dihexadec-9-enoyl, n-C16:1) + ATP => ADP + H+ + 1,2-dihexadec-9-enoyl-sn-glycerol 3-phosphate  (cytosol)
   Genes: A15M_RS01845 or WP_000002899.1
   MetaNetX MNXR94182

150. diacylglycerol kinase (n-C18:0), EC 2.7.1.107
   1,2-Diacyl-sn-glycerol (dioctadecanoyl, n-C18:0) + ATP => ADP + H+ + 1,2-dioctadecanoyl-sn-glycerol 3-phosphate  (cytosol)
   Genes: A15M_RS01845 or WP_000002899.1
   MetaNetX MNXR94183

151. diacylglycerol kinase (n-C18:1), EC 2.7.1.107
   1,2-Diacyl-sn-glycerol (dioctadec-11-enoyl, n-C18:1) + ATP => ADP + H+ + 1,2-dioctadec-11-enoyl-sn-glycerol 3-phosphate  (cytosol)
   Genes: A15M_RS01845 or WP_000002899.1
   MetaNetX MNXR94184

152. Ethanolamine-Phosphate Cytidylyltransferase, EC 2.7.7.14
   (2-Aminoethyl)phosphonate + CTP + H+ => CMP-2-aminoethylphosphonate + Diphosphate  (cytosol)
   Genes: A15M_RS18560

153. Glycerophosphodiester Phosphodiesterase (Glycerophosphocholine), EC 3.1.4.2, 3.1.4.46
   sn-Glycero-3-phosphocholine + H2O => Choline + Glycerol 3-phosphate + H+  (cytosol)
   Genes: (WP_000073619.1 or WP_000779093.1 or A15M_RS04935) or A15M_RS10825
   Rhea 16064; KEGG R01030; MetaNetX MNXR100410

154. Choline dehydrogenase (NADP)
   Choline + NADP+ <=> betaine aldehyde + H+ + NADPH  (cytosol)
   Genes: A15M_RS02685 or A15M_RS19825 or A15M_RS18390 or A15M_RS04255 or A15M_RS00645 or WP_000737379.1 or A15M_RS14725 or WP_000645215.1 or WP_001058833.1 or WP_001298045.1 or A15M_RS15620 or WP_000234744.1 or WP_001288714.1

155. Phosphatidylcholine:Sterol O-Acyltransferase, EC 2.3.1.43
   cholesterol + Phosphatidylcholine => lysophosphatidylcholine + cholesterol ester  (cytosol)
   Genes: WP_000638125.1 or WP_000524960.1 or A15M_RS17975
   Rhea 21207; KEGG R02114

156. Lysolecithin 2,3-acylmutase
   2-Acyl-Sn-Glycero-3-Phosphocholine <=> lysophosphatidylcholine  (cytosol)
   Genes: A15M_RS06265 or WP_000071137.1

157. anteisoheptadecanoyl-Diacylglycerol kinase, EC 2.7.1.107
   1,2-Dianteisoheptadecanoyl-sn-glycerol + ATP => ADP + H+ + 1,2-dianteisoheptadecanoyl-sn-glycerol 3-phosphate (14-methyl-hexadecanoyl, anteiso-C17)  (cytosol)
   Genes: WP_000002899.1 or A15M_RS01845
   MetaNetX MNXR28711

158. anteisopentadecanoyl-Diacylglycerol kinase, EC 2.7.1.107
   1,2-Dianteisopentadecanoyl-sn-glycerol + ATP => ADP + H+ + 1,2-dianteisopentadecanoyl-sn-glycerol 3-phosphate (12-methyl-tetradecanoyl, anteiso-C15)  (cytosol)
   Genes: A15M_RS01845 or WP_000002899.1
   MetaNetX MNXR28714

159. isoheptadecanoyl-Diacylglycerol kinase, EC 2.7.1.107
   1,2-Diisoheptadecanoyl-sn-glycerol + ATP => ADP + H+ + 1,2-diisoheptadecanoyl-sn-glycerol 3-phosphate (15-methyl-hexadecanoyl, iso-C17)  (cytosol)
   Genes: A15M_RS01845 or WP_000002899.1
   MetaNetX MNXR28710

160. isohexadecanoyl-Diacylglycerol kinase, EC 2.7.1.107
   1,2-Diisohexadecanoyl-sn-glycerol + ATP => ADP + H+ + 1,2-diisohexadecanoyl-sn-glycerol 3-phosphate (14-methyl-pentadecanoyl, iso-C16)  (cytosol)
   Genes: WP_000002899.1 or A15M_RS01845
   MetaNetX MNXR28715

161. isopentadecanoyl-Diacylglycerol kinase, EC 2.7.1.107
   1,2-Diisopentadecanoyl-sn-glycerol + ATP => ADP + H+ + 1,2-diisopentadecanoyl-sn-glycerol 3-phosphate (13-methyl-tetradecanoyl, iso-C15)  (cytosol)
   Genes: A15M_RS01845 or WP_000002899.1
   MetaNetX MNXR28713

162. isotetradecanoyl-Diacylglycerol kinase, EC 2.7.1.107
   1,2-Diisotetradecanoyl-sn-glycerol + ATP => ADP + H+ + 1,2-diisotetradecanoyl-sn-glycerol 3-phosphate (12-methyl-tridecanoyl, iso-C14)  (cytosol)
   Genes: A15M_RS01845 or WP_000002899.1
   MetaNetX MNXR28712

163. Lysophospholipase L1 (2-acylglycerophosphoethanolamine, n-C12:0), EC 3.1.1.5
   1-Acyl-sn-glycero-3-phosphoethanolamine (n-C12:0) + H2O => laurate + sn-Glycero-3-phosphoethanolamine + H+  (cytosol)
   Genes: A15M_RS03030 or WP_000487654.1
   MetaNetX MNXR94194

164. Glycerophosphodiester phosphodiesterase (Glycerophosphoethanolamine), EC 3.1.4.46
   sn-Glycero-3-phosphoethanolamine + H2O => Ethanolamine + Glycerol 3-phosphate + H+  (cytosol)
   Genes: (WP_000073619.1 or WP_000779093.1 or A15M_RS04935) or A15M_RS10825
   MetaNetX MNXR2803

165. Lysophospholipase L1 (2-acylglycerophosphoethanolamine, n-C14:0), EC 3.1.1.5
   1-Acyl-sn-glycero-3-phosphoethanolamine (n-C14:0) + H2O => sn-Glycero-3-phosphoethanolamine + H+ + tetradecanoate (n-C14:0)  (cytosol)
   Genes: A15M_RS03030 or WP_000487654.1
   MetaNetX MNXR3277

166. Lysophospholipase L1 (2-acylglycerophosphoethanolamine, n-C14:1), EC 3.1.1.5
   1-Acyl-sn-glycero-3-phosphoethanolamine (n-C14:1) + H2O => sn-Glycero-3-phosphoethanolamine + H+ + tetradecenoate (n-C14:1)  (cytosol)
   Genes: A15M_RS03030 or WP_000487654.1
   MetaNetX MNXR94195

167. Lysophospholipase L1 (2-acylglycerophosphoethanolamine, n-C16:0), EC 3.1.1.5
   1-Acyl-sn-glycero-3-phosphoethanolamine (n-C16:0) + H2O => sn-Glycero-3-phosphoethanolamine + H+ + Hexadecanoate (n-C16:0)  (cytosol)
   Genes: A15M_RS03030 or WP_000487654.1
   MetaNetX MNXR3279

168. Lysophospholipase L1 (2-acylglycerophosphoethanolamine, n-C16:1), EC 3.1.1.5
   1-Acyl-sn-glycero-3-phosphoethanolamine (n-C16:1) + H2O => sn-Glycero-3-phosphoethanolamine + H+ + Hexadecenoate (n-C16:1)  (cytosol)
   Genes: WP_000487654.1 or A15M_RS03030
   MetaNetX MNXR94196

169. Lysophospholipase L1 (2-acylglycerophosphoethanolamine, n-C18:0), EC 3.1.1.5
   1-Acyl-sn-glycero-3-phosphoethanolamine (n-C18:0) + H2O => sn-Glycero-3-phosphoethanolamine + H+ + octadecanoate (n-C18:0)  (cytosol)
   Genes: A15M_RS03030 or WP_000487654.1
   MetaNetX MNXR80382

170. Lysophospholipase L1 (2-acylglycerophosphoethanolamine, n-C18:1), EC 3.1.1.5
   1-Acyl-sn-glycero-3-phosphoethanolamine (n-C18:1) + H2O => sn-Glycero-3-phosphoethanolamine + H+ + octadecenoate (n-C18:1)  (cytosol)
   Genes: A15M_RS03030 or WP_000487654.1
   MetaNetX MNXR80383

171. Lysophospholipase L1 (2-acylglycerophosphoglycerol, n-C12:0), EC 3.1.1.5
   1-Acyl-sn-glycero-3-phosphoglycerol (n-C12:0) + H2O => laurate + Glycerophosphoglycerol + H+  (cytosol)
   Genes: WP_000487654.1 or A15M_RS03030
   MetaNetX MNXR94197

172. Glycerophosphodiester phosphodiesterase (Glycerophosphoglycerol), EC 3.1.4.46
   Glycerophosphoglycerol + H2O => Glycerol 3-phosphate + Glycerol + H+  (cytosol)
   Genes: (WP_000779093.1 or A15M_RS04935 or WP_000073619.1) or A15M_RS10825
   MetaNetX MNXR69183

173. Lysophospholipase L1 (2-acylglycerophosphoglycerol, n-C14:0), EC 3.1.1.5
   1-Acyl-sn-glycero-3-phosphoglycerol (n-C14:0) + H2O => Glycerophosphoglycerol + H+ + tetradecanoate (n-C14:0)  (cytosol)
   Genes: WP_000487654.1 or A15M_RS03030
   MetaNetX MNXR94198

174. Lysophospholipase L1 (2-acylglycerophosphoglycerol, n-C14:1), EC 3.1.1.5
   1-Acyl-sn-glycero-3-phosphoglycerol (n-C14:1) + H2O => Glycerophosphoglycerol + H+ + tetradecenoate (n-C14:1)  (cytosol)
   Genes: A15M_RS03030 or WP_000487654.1
   MetaNetX MNXR94199

175. Lysophospholipase L1 (2-acylglycerophosphoglycerol, n-C16:0), EC 3.1.1.5
   1-Acyl-sn-glycero-3-phosphoglycerol (n-C16:0) + H2O => Glycerophosphoglycerol + H+ + Hexadecanoate (n-C16:0)  (cytosol)
   Genes: WP_000487654.1 or A15M_RS03030
   MetaNetX MNXR94200

176. Lysophospholipase L1 (2-acylglycerophosphoglycerol, n-C16:1), EC 3.1.1.5
   1-Acyl-sn-glycero-3-phosphoglycerol (n-C16:1) + H2O => Glycerophosphoglycerol + H+ + Hexadecenoate (n-C16:1)  (cytosol)
   Genes: WP_000487654.1 or A15M_RS03030
   MetaNetX MNXR94201

177. Lysophospholipase L1 (2-acylglycerophosphoglycerol, n-C18:0), EC 3.1.1.5
   1-Acyl-sn-glycero-3-phosphoglycerol (n-C18:0) + H2O => Glycerophosphoglycerol + H+ + octadecanoate (n-C18:0)  (cytosol)
   Genes: A15M_RS03030 or WP_000487654.1
   MetaNetX MNXR94202

178. Lysophospholipase L1 (2-acylglycerophosphoglycerol, n-C18:1), EC 3.1.1.5
   1-Acyl-sn-glycero-3-phosphoglycerol (n-C18:1) + H2O => Glycerophosphoglycerol + H+ + octadecenoate (n-C18:1)  (cytosol)
   Genes: A15M_RS03030 or WP_000487654.1
   MetaNetX MNXR69346

179. Lysophospholipase L2 (2-acylglycerophosphotidate, n-C12:0), EC 3.1.1.5
   2-dodecanoyl-sn-glycerol 3-phosphate + H2O => laurate + Glycerol 3-phosphate + 2 H+  (cytosol)
   Genes: WP_000487654.1 or A15M_RS03030
   MetaNetX MNXR69347

180. Lysophospholipase L2 (2-acylglycerophosphotidate, n-C14:0), EC 3.1.1.5
   2-tetradecanoyl-sn-glycerol 3-phosphate + H2O => Glycerol 3-phosphate + 2 H+ + tetradecanoate (n-C14:0)  (cytosol)
   Genes: WP_000487654.1 or A15M_RS03030
   MetaNetX MNXR69348

181. Lysophospholipase L2 (2-acylglycerophosphotidate, n-C14:1), EC 3.1.1.5
   2-tetradec-7-enoyl-sn-glycerol 3-phosphate + H2O => Glycerol 3-phosphate + 2 H+ + tetradecenoate (n-C14:1)  (cytosol)
   Genes: A15M_RS03030 or WP_000487654.1
   MetaNetX MNXR69349

182. Lysophospholipase L2 (2-acylglycerophosphotidate, n-C16:0), EC 3.1.1.5
   2-hexadecanoyl-sn-glycerol 3-phosphate + H2O => Glycerol 3-phosphate + 2 H+ + Hexadecanoate (n-C16:0)  (cytosol)
   Genes: A15M_RS03030 or WP_000487654.1
   MetaNetX MNXR83224

183. Lysophospholipase L2 (2-acylglycerophosphotidate, n-C16:1), EC 3.1.1.5
   2-hexadec-9-enoyl-sn-glycerol 3-phosphate + H2O => Glycerol 3-phosphate + 2 H+ + Hexadecenoate (n-C16:1)  (cytosol)
   Genes: WP_000487654.1 or A15M_RS03030
   MetaNetX MNXR80385

184. Lysophospholipase L2 (2-acylglycerophosphotidate, n-C18:0), EC 3.1.1.5
   2-octadecanoyl-sn-glycerol 3-phosphate + H2O => Glycerol 3-phosphate + 2 H+ + octadecanoate (n-C18:0)  (cytosol)
   Genes: WP_000487654.1 or A15M_RS03030
   MetaNetX MNXR83225

185. Lysophospholipase L2 (2-acylglycerophosphotidate, n-C18:1), EC 3.1.1.5
   2-octadec-11-enoyl-sn-glycerol 3-phosphate + H2O => Glycerol 3-phosphate + 2 H+ + octadecenoate (n-C18:1)  (cytosol)
   Genes: A15M_RS03030 or WP_000487654.1
   MetaNetX MNXR69352

186. Lysophospholipase L2 (2-acylglycerophosphoethanolamine, n-C12:0), EC 3.1.1.5
   2-Acyl-sn-glycero-3-phosphoethanolamine (n-C12:0) + H2O => laurate + sn-Glycero-3-phosphoethanolamine + H+  (cytosol)
   Genes: A15M_RS03030 or WP_000487654.1
   MetaNetX MNXR94217

187. Lysophospholipase L2 (2-acylglycerophosphoethanolamine, n-C14:0), EC 3.1.1.5
   2-Acyl-sn-glycero-3-phosphoethanolamine (n-C14:0) + H2O => sn-Glycero-3-phosphoethanolamine + H+ + tetradecanoate (n-C14:0)  (cytosol)
   Genes: WP_000487654.1 or A15M_RS03030
   MetaNetX MNXR3312

188. Lysophospholipase L2 (2-acylglycerophosphoethanolamine, n-C14:1), EC 3.1.1.5
   2-Acyl-sn-glycero-3-phosphoethanolamine (n-C14:1) + H2O => sn-Glycero-3-phosphoethanolamine + H+ + tetradecenoate (n-C14:1)  (cytosol)
   Genes: WP_000487654.1 or A15M_RS03030
   MetaNetX MNXR94218

189. Lysophospholipase L2 (2-acylglycerophosphoethanolamine, n-C16:0), EC 3.1.1.5
   2-Acyl-sn-glycero-3-phosphoethanolamine (n-C16:0) + H2O => sn-Glycero-3-phosphoethanolamine + H+ + Hexadecanoate (n-C16:0)  (cytosol)
   Genes: WP_000487654.1 or A15M_RS03030
   MetaNetX MNXR69370

190. Lysophospholipase L2 (2-acylglycerophosphoethanolamine, n-C16:1), EC 3.1.1.5
   2-Acyl-sn-glycero-3-phosphoethanolamine (n-C16:1) + H2O => sn-Glycero-3-phosphoethanolamine + H+ + Hexadecenoate (n-C16:1)  (cytosol)
   Genes: WP_000487654.1 or A15M_RS03030
   MetaNetX MNXR94219

191. Lysophospholipase L2 (2-acylglycerophosphoethanolamine, n-C18:0), EC 3.1.1.5
   2-Acyl-sn-glycero-3-phosphoethanolamine (n-C18:0) + H2O => sn-Glycero-3-phosphoethanolamine + H+ + octadecanoate (n-C18:0)  (cytosol)
   Genes: A15M_RS03030 or WP_000487654.1
   MetaNetX MNXR69371

192. Lysophospholipase L2 (2-acylglycerophosphoethanolamine, n-C18:1), EC 3.1.1.5
   2-Acyl-sn-glycero-3-phosphoethanolamine (n-C18:1) + H2O => sn-Glycero-3-phosphoethanolamine + H+ + octadecenoate (n-C18:1)  (cytosol)
   Genes: WP_000487654.1 or A15M_RS03030
   MetaNetX MNXR94220

193. Lysophospholipase L2 (2-acylglycerophosphoglycerol, n-C12:0), EC 3.1.1.5
   2-Acyl-sn-glycero-3-phosphoglycerol (n-C12:0) + H2O => laurate + Glycerophosphoglycerol + H+  (cytosol)
   Genes: A15M_RS03030 or WP_000487654.1
   MetaNetX MNXR94221

194. Lysophospholipase L2 (2-acylglycerophosphoglycerol, n-C14:0), EC 3.1.1.5
   2-Acyl-sn-glycero-3-phosphoglycerol (n-C14:0) + H2O => Glycerophosphoglycerol + H+ + tetradecanoate (n-C14:0)  (cytosol)
   Genes: A15M_RS03030 or WP_000487654.1
   MetaNetX MNXR94222

195. Lysophospholipase L2 (2-acylglycerophosphoglycerol, n-C14:1), EC 3.1.1.5
   2-Acyl-sn-glycero-3-phosphoglycerol (n-C14:1) + H2O => Glycerophosphoglycerol + H+ + tetradecenoate (n-C14:1)  (cytosol)
   Genes: WP_000487654.1 or A15M_RS03030
   MetaNetX MNXR94223

196. Lysophospholipase L2 (2-acylglycerophosphoglycerol, n-C16:0), EC 3.1.1.5
   2-Acyl-sn-glycero-3-phosphoglycerol (n-C16:0) + H2O => Glycerophosphoglycerol + H+ + Hexadecanoate (n-C16:0)  (cytosol)
   Genes: WP_000487654.1 or A15M_RS03030
   MetaNetX MNXR94224

197. Lysophospholipase L2 (2-acylglycerophosphoglycerol, n-C16:1), EC 3.1.1.5
   2-Acyl-sn-glycero-3-phosphoglycerol (n-C16:1) + H2O => Glycerophosphoglycerol + H+ + Hexadecenoate (n-C16:1)  (cytosol)
   Genes: WP_000487654.1 or A15M_RS03030
   MetaNetX MNXR94225

198. Lysophospholipase L2 (2-acylglycerophosphoglycerol, n-C18:0), EC 3.1.1.5
   2-Acyl-sn-glycero-3-phosphoglycerol (n-C18:0) + H2O => Glycerophosphoglycerol + H+ + octadecanoate (n-C18:0)  (cytosol)
   Genes: WP_000487654.1 or A15M_RS03030
   MetaNetX MNXR94226

199. Lysophospholipase L2 (2-acylglycerophosphoglycerol, n-C18:1), EC 3.1.1.5
   2-Acyl-sn-glycero-3-phosphoglycerol (n-C18:1) + H2O => Glycerophosphoglycerol + H+ + octadecenoate (n-C18:1)  (cytosol)
   Genes: A15M_RS03030 or WP_000487654.1
   MetaNetX MNXR94227

200. Serine-phosphoethanolamine ethanolaminephosphohydrolase
   H2O + Serine phosphoethanolamine <=> O-phosphonatoethanaminium(1-) + H+ + L-serine  (cytosol)
   Genes: A15M_RS06925

201. Phosphoethanolamine Cytidyltransferase, EC 2.7.7.14
   CTP + O-phosphonatoethanaminium(1-) + H+ => CDP-ethanolamine(1-) + Diphosphate  (cytosol)
   Genes: A15M_RS18560
   Rhea 24595; KEGG R02038; MetaNetX MNXR102498

202. Alkyl Acylglycerol Phosphoethanolamine Transferase
   1-alkyl 2-acylglycerol + CDP-ethanolamine(1-) + H+ => 1-alkyl 2-acylglycerol 3-phosphoethanolamine + CMP + H2O  (cytosol)
   Genes: WP_000964131.1 or A15M_RS21585

203. S-Adenosyl-L-Methionine:Ethanolamine-Phosphate N-Methyltransferase, EC 2.1.1.103
   S-Adenosyl-L-methionine + O-phosphonatoethanaminium(1-) <=> N-methylethanolaminium phosphate(1-) + S-Adenosyl-L-homocysteine + H+  (cytosol)
   Genes: WP_000139096.1
   KEGG R02037; MetaNetX MNXR105345

204. CTP:N-methylethanolamine-phosphate cytidylyltransferase
   N-methylethanolaminium phosphate(1-) + CTP + H+ <=> CDP-N-methylethanolamine + Diphosphate  (cytosol)
   Genes: A15M_RS08630 or WP_000246149.1